nucleotide metabolism in Arabidopsis thaliana
Subsystem of Arnold2014_fum2_Cold_Loopless_tpt1 (HAHerrmann/FluxSamplingCol0Fum2), a genome-scale metabolic model of Arabidopsis thaliana. It holds 20 reactions and 21 genes.

1. adenylate kinase, EC 2.7.4.3
   Adenosine 5-phosphate + ATP => 2 ADP  (cytosol)
   Genes: ADK [AT2G37250] or AT5G50370 or ADK1 [AT5G63400]

2. adenylate kinase, EC 2.7.4.3
   ATP + Adenosine 5-phosphate => 2 ADP  (chloroplast)
   Genes: AT5G35170 or ADK [AT2G37250] or AMK2 [AT5G47840] Closed in the default model.

3. Nucleoside-diphosphate kinase, EC 2.7.4.6
   Guanosine diphosphate + ATP => Guanosine triphosphate + H+, proton + ADP  (chloroplast)
   Genes: 6*(NDPK1 [AT4G09320] or NDPK2 [AT5G63310])
   Evidence: PMID 18823588 Closed in the default model.

4. guanylate kinase, EC 2.7.4.8
   ATP + H+, proton + Guanosine 5-phosphate => ADP + Guanosine diphosphate  (cytosol)
   Genes: GK-1 [AT2G41880] or AGK2 [AT3G57550] Closed in the default model.

5. Ribonucleoside-diphosphate reductase, EC 1.17.4.1
   Reduced thioredoxin + Guanosine diphosphate => 2-Deoxyguanosine 5-diphosphate + Oxidized thioredoxin + H2O, water  (cytosol)
   Genes: 2*(RNR1 [AT2G21790]) and 2*(RNR2A [AT3G23580] or TSO2 [AT3G27060]) Closed in the default model.

6. Nucleoside-triphosphatase, EC 3.6.1.15
   Cytidine triphosphate + H2O, water => Orthophosphate + Cytidine diphosphate  (cytosol)
   Genes: APY1 [AT3G04080] Closed in the default model.

7. Ribonucleoside-diphosphate reductase, EC 1.17.4.1
   Cytidine diphosphate + Reduced thioredoxin => Oxidized thioredoxin + 2-Deoxycytidine 5-diphosphate + H2O, water  (cytosol)
   Genes: 2*(RNR1 [AT2G21790]) and 2*(RNR2A [AT3G23580] or TSO2 [AT3G27060]) Closed in the default model.

8. Deoxyuridine-triphosphatase, EC 3.6.1.23
   2-Deoxyuridine 5-triphosphate + H2O, water => 2 H+, proton + 2-Deoxyuridine 5-monophosphate + Diphosphate, Pyrophosphate  (cytosol)
   Genes: 3*(DUT1 [AT3G46940]) Closed in the default model.

9. UMP/CMP kinase, EC 2.7.4.14
   Uridine 5-phosphate + H+, proton + ATP => ADP + Uridine diphosphate  (cytosol)
   Genes: PYR6 [AT5G26667] Closed in the default model.

10. Ribonucleoside-diphosphate reductase, EC 1.17.4.1
   Reduced thioredoxin + Uridine diphosphate => 2-Deoxyuridine 5-diphosphate + H2O, water + Oxidized thioredoxin  (cytosol)
   Genes: 2*(RNR1 [AT2G21790]) and 2*(RNR2A [AT3G23580] or TSO2 [AT3G27060]) Closed in the default model.

11. Nucleoside-diphosphate kinase, EC 2.7.4.6
   2-Deoxyuridine 5-diphosphate + ATP => ADP + 2-Deoxyuridine 5-triphosphate  (cytosol)
   Genes: 6*(NDPK1 [AT4G09320] or NDPK2 [AT5G63310])
   Evidence: PMID 18823588 Closed in the default model.

12. Nucleoside-diphosphate kinase, EC 2.7.4.6
   Uridine diphosphate + ATP => H+, proton + Uridine triphosphate + ADP  (cytosol)
   Genes: 6*(NDPK1 [AT4G09320] or NDPK2 [AT5G63310])
   Evidence: PMID 18823588 Closed in the default model.

13. Ribonucleoside-diphosphate reductase, EC 1.17.4.1
   Reduced thioredoxin + H+, proton + ADP => Oxidized thioredoxin + 2-Deoxyadenosine 5-diphosphate + H2O, water  (cytosol)
   Genes: 2*(RNR1 [AT2G21790]) and 2*(RNR2A [AT3G23580] or TSO2 [AT3G27060]) Closed in the default model.

14. Nucleoside-diphosphate kinase, EC 2.7.4.6
   ATP + 2-Deoxyadenosine 5-diphosphate => ADP + 2-Deoxyadenosine 5-triphosphate  (cytosol)
   Genes: 6*(NDPK1 [AT4G09320] or NDPK2 [AT5G63310])
   Evidence: PMID 18823588 Closed in the default model.

15. Thymidine monophosphate kinase, EC 2.7.4.9
   2-Deoxythymidine 5-monophosphate + H+, proton + ATP => ADP + 2-Deoxythymidine 5-diphosphate  (cytosol)
   Genes: ZEU1 [AT5G59440] Closed in the default model.

16. Nucleoside-diphosphate kinase, EC 2.7.4.6
   2-Deoxythymidine 5-diphosphate + ATP => 2-Deoxythymidine 5-triphosphate + ADP  (cytosol)
   Genes: 6*(NDPK1 [AT4G09320] or NDPK2 [AT5G63310])
   Evidence: PMID 18823588 Closed in the default model.

17. Thymidylate synthase, EC 2.1.1.45
   5,10-Methylenetetrahydrofolate + 2-Deoxyuridine 5-monophosphate => Dihydrofolate + 2-Deoxythymidine 5-monophosphate  (cytosol)
   Genes: THY-1 [AT2G16370] or AT2G21550 Closed in the default model.

18. Nucleoside-diphosphate kinase, EC 2.7.4.6
   2-Deoxycytidine 5-diphosphate + ATP => ADP + 2-Deoxycytidine 5-triphosphate  (cytosol)
   Genes: 6*(NDPK1 [AT4G09320] or NDPK2 [AT5G63310])
   Evidence: PMID 18823588 Closed in the default model.

19. Nucleoside-diphosphate kinase, EC 2.7.4.6
   2-Deoxyguanosine 5-diphosphate + ATP => ADP + 2-Deoxyguanosine 5-triphosphate  (cytosol)
   Genes: 6*(NDPK1 [AT4G09320] or NDPK2 [AT5G63310])
   Evidence: PMID 18823588 Closed in the default model.

20. Nucleoside-diphosphate kinase, EC 2.7.4.6
   Guanosine diphosphate + ATP => ADP + Guanosine triphosphate + H+, proton  (cytosol)
   Genes: 6*(NDPK1 [AT4G09320] or NDPK2 [AT5G63310])
   Evidence: PMID 18823588 Closed in the default model.

Genes: ADK, AT5G50370, ADK1, AT5G35170, AMK2, GK-1, AGK2, PYR6, APY1, 2*, RNR1, RNR2A, TSO2, 3*, DUT1, THY-1, AT2G21550, ZEU1, 6*, NDPK1, NDPK2